One subsystem of Methanobrevibacter smithii ATCC 35061 (vivarium-collective/Rebekahs_Rotation_Project), a genome-scale metabolic model of Methanobrevibacter smithii ATCC 35061: 6 reactions and 2 genes.

- 2-trans,6-trans,10-trans-geranylgeranyl diphosphate(3-) + Isopentenyl diphosphate → all-trans-Pentaprenyl diphosphate + Diphosphate in the cytoplasm. geranylgeranyltranstransferase (EC 2.5.1.81), no gene assigned.
- Isopentenyl diphosphate + all-trans-Pentaprenyl diphosphate → all-trans-Hexaprenyl diphosphate + Diphosphate in the cytoplasm. trans-pentaprenyltranstransferase (EC 2.5.1.90), no gene assigned.
- all-trans-Hexaprenyl diphosphate + Isopentenyl diphosphate → all-trans-Heptaprenyl diphosphate + Diphosphate in the cytoplasm. trans-hexaprenyltranstransferase (EC 2.5.1.30), no gene assigned.
- all-trans-Heptaprenyl diphosphate + Isopentenyl diphosphate → all-trans-Octaprenyl diphosphate + Diphosphate in the cytoplasm. all-trans-Heptaprenyltransferase (EC 2.5.1.90), no gene assigned.
- 7 Isopentenyl diphosphate + trans,trans,cis-Geranylgeranyl diphosphate → 7 Diphosphate + Undecaprenyl diphosphate in the cytoplasm. di-trans,poly-cis-Decaprenyl-diphosphate:isopentenyl-diphosphate (EC 2.5.1.31), encoded by peg.98.
- 2-C-methyl-D-erythritol 4-phosphate + CTP + proton → 4-(cytidine 5-diphospho)-2-C-methyl-D-erythritol + Diphosphate in the cytoplasm. 2-C-methyl-D-erythritol 4-phosphate cytidylyltransferase (EC 2.7.7.60), encoded by peg.378.

Genes: peg.98, peg.378

Subsystem: Terpenoid backbone biosynthesis